KBase model GCF_000305935.1: Purine metabolism
Organism: Thermacetogenium phaeum DSM 12270
33 reactions and 22 genes.
The model file names no subsystems; reactions are grouped by the subsystem or pathway that their identifiers have in BiGG, VMH, KEGG or MetaCyc, so a group may be only a fragment of its pathway.

1. ATP:AMP phosphotransferase (rxn00097_c0), EC 2.7.4.3
   ATP + AMP + H+ <=> 2 ADP  (cytosol)
   Genes: TPH_RS12720

2. Adenine aminohydrolase (rxn00926_c0), EC 3.5.4.2
   H2O + H+ + Adenine => NH3 + HYXN  (cytosol)
   Genes: TPH_RS03080

3. IMP:diphosphate phospho-D-ribosyltransferase (rxn00836_c0), EC 2.4.2.8
   PRPP + HYXN => PPi + H+ + IMP  (cytosol)
   Genes: TPH_RS04215

4. IMP:L-aspartate ligase (GDP-forming) (rxn00838_c0), EC 6.3.4.4
   GTP + L-Aspartate + IMP => Phosphate + GDP + 2 H+ + Adenylosuccinate  (cytosol)
   Genes: TPH_RS00455

5. N6-(1,2-dicarboxyethyl)AMP AMP-lyase (fumarate-forming) (rxn00800_c0), EC 4.3.2.2
   Adenylosuccinate => AMP + Fumarate  (cytosol)

6. IMP 1,2-hydrolase (decyclizing) (rxn00832_c0), EC 2.1.2.3, 3.5.4.10
   H2O + IMP <=> FAICAR  (cytosol)
   Genes: TPH_RS04265

7. 10-Formyltetrahydrofolate:5'-phosphoribosyl-5-amino-4-imidazolecarboxamide formyltransferase (rxn03137_c0), EC 2.1.2.3
   10-Formyltetrahydrofolate + AICAR <=> Tetrahydrofolate + FAICAR  (cytosol)
   Genes: TPH_RS04265

8. IMP:NAD+ oxidoreductase (rxn00834_c0), EC 1.1.1.205
   H2O + NAD + IMP <=> NADH + H+ + XMP  (cytosol)
   Genes: TPH_RS05880

9. Xanthosine-5'-phosphate:L-glutamine amido-ligase (AMP-forming) (rxn00917_c0), EC 6.3.5.2
   H2O + ATP + L-Glutamine + XMP => PPi + AMP + L-Glutamate + 3 H+ + GMP  (cytosol)
   Genes: TPH_RS04220

10. ATP:GMP phosphotransferase (rxn00239_c0), EC 2.7.4.8
   ATP + H+ + GMP <=> ADP + GDP  (cytosol)
   Genes: TPH_RS07170

11. 1-(5-Phospho-D-ribosyl)-5-amino-4-imidazolecarboxylate carboxy-lyase (rxn02938_c0), EC 4.1.1.21
   H+ + 5'-Phosphoribosyl-4-carboxy-5-aminoimidazole => CO2 + AIR  (cytosol)
   Genes: TPH_RS04225 or TPH_RS04225

12. 2-(Formamido)-N1-(5-phosphoribosyl)acetamidine cyclo-ligase (ADP-forming) (rxn02937_c0), EC 6.3.3.1
   ATP + 5'-Phosphoribosylformylglycinamidine <=> ADP + Phosphate + H+ + AIR  (cytosol)
   Genes: TPH_RS04255

13. 2'-Deoxyguanosine 5'-triphosphate:oxydized-thioredoxin 2'-oxidoreductase (rxn05234_c0), EC 1.17.4.2
   GTP + trdrd => H2O + dGTP + trdox  (cytosol)
   Genes: TPH_RS06415

14. dGTP triphosphohydrolase (rxn01352_c0), EC 3.1.5.1
   H2O + dGTP <=> Deoxyguanosine + Triphosphate  (cytosol)
   Genes: TPH_RS01435 and TPH_RS02950

15. ATP:dGDP phosphotransferase (rxn01353_c0), EC 2.7.4.6
   ATP + dGDP <=> ADP + dGTP  (cytosol)
   Genes: TPH_RS13305

16. rxn04457 (rxn04457_c0)
   5-Hydroxy-2-oxo-4-ureido-2,5-dihydro-1H-imidazole-5-carboxylate => CO2 + (R)-Allantoin  (cytosol)

17. 5-phosphoribosylamine:diphosphate phospho-alpha-D-ribosyltransferase (glutamate-amidating) (rxn00790_c0), EC 2.4.2.14
   H2O + L-Glutamine + PRPP => PPi + L-Glutamate + H+ + 5-Phosphoribosylamine  (cytosol)
   Genes: TPH_RS04250

18. 5-Phospho-D-ribosylamine:glycine ligase (ADP-forming) (rxn02895_c0), EC 6.3.4.13
   ATP + Glycine + 5-Phosphoribosylamine => ADP + Phosphate + H+ + GAR  (cytosol)
   Genes: TPH_RS04270

19. 10-Formyltetrahydrofolate:5'-phosphoribosylglycinamide formyltransferase (rxn03004_c0), EC 2.1.2.2
   10-Formyltetrahydrofolate + GAR => H+ + Tetrahydrofolate + N-Formyl-GAR  (cytosol)

20. 5'-Phosphoribosylformylglycinamide:L-glutamine amido-ligase (ADP-forming) (rxn03084_c0), EC 6.3.5.3
   H2O + ATP + L-Glutamine + N-Formyl-GAR => ADP + Phosphate + L-Glutamate + H+ + 5'-Phosphoribosylformylglycinamidine  (cytosol)
   Genes: TPH_RS04235 and TPH_RS04240 and TPH_RS04245

21. ATP:GDP phosphotransferase (rxn00237_c0), EC 2.7.4.6
   ATP + GDP <=> ADP + GTP  (cytosol)
   Genes: TPH_RS13305

22. ATP:(d)GMP phosphotransferase (rxn01509_c0), EC 2.7.4.12, 2.7.4.8
   ATP + H+ + dGMP <=> ADP + dGDP  (cytosol)
   Genes: TPH_RS07170

23. GMP:diphosphate 5-phospho-alpha-D-ribosyltransferase (rxn00915_c0), EC 2.4.2.22, 2.4.2.7, 2.4.2.8
   PRPP + Guanine => PPi + H+ + GMP  (cytosol)
   Genes: TPH_RS04215

24. 1-(5-Phosphoribosyl)-5-amino-4-carboxyimidazole:L-aspartate ligase (ADP-forming) (rxn03147_c0), EC 6.3.2.6
   ATP + L-Aspartate + 5'-Phosphoribosyl-4-carboxy-5-aminoimidazole => ADP + Phosphate + H+ + SAICAR  (cytosol)
   Genes: TPH_RS03605

25. 1-(5'-Phosphoribosyl)-5-amino-4-(N-succinocarboxamide)-imidazole AMP-lyase (rxn03136_c0), EC 4.3.2.2
   SAICAR => H+ + Fumarate + AICAR  (cytosol)

26. XMP:pyrophosphate phosphoribosyltransferase (rxn01544_c0), EC 2.4.2.22, 2.4.2.8
   PRPP + XAN => PPi + H+ + XMP  (cytosol)
   Genes: TPH_RS04215

27. ATP:IDP phosphotransferase (rxn00515_c0), EC 2.7.4.6
   ATP + IDP <=> ADP + ITP  (cytosol)
   Genes: TPH_RS13305

28. ADPribose ribophosphohydrolase (rxn00775_c0), EC 3.6.1.-, 3.6.1.13, 3.6.1.21
   H2O + ADPribose => AMP + 2 H+ + ribose-5-phosphate  (cytosol)
   Genes: TPH_RS08050

29. ATP:GTP 3'-diphosphotransferase (rxn00303_c0), EC 2.7.6.5
   ATP + GTP <=> AMP + 2 H+ + Guanosine 5'-triphosphate,3'-diphosphate  (cytosol)
   Genes: TPH_RS06260

30. ATP:dAMP phosphotransferase (rxn01127_c0), EC 2.7.4.11, 2.7.4.3
   ATP + H+ + dAMP <=> ADP + dADP  (cytosol)
   Genes: TPH_RS12720

31. ATP:dADP phosphotransferase (rxn00839_c0), EC 2.7.4.6
   ATP + dADP <=> ADP + dATP  (cytosol)
   Genes: TPH_RS13305

32. 2'-Deoxyadenosine 5'-triphosphate:oxydized-thioredoxin 2'-oxidoreductase (rxn05232_c0), EC 1.17.4.2
   ATP + trdrd => H2O + dATP + trdox  (cytosol)
   Genes: TPH_RS06415

33. ATP:adenosine 5'-phosphotransferase (rxn00134_c0), EC 2.7.1.20, 2.7.1.74
   ATP + Adenosine => ADP + AMP + H+  (cytosol)

Genes: TPH_RS04215, TPH_RS12720, TPH_RS03080, TPH_RS04225, TPH_RS04220, TPH_RS06415, TPH_RS04250, TPH_RS13305, TPH_RS00455, TPH_RS01435, TPH_RS02950, TPH_RS07170, TPH_RS03605, TPH_RS04265, TPH_RS08050, TPH_RS04270, TPH_RS06260, TPH_RS04255, TPH_RS05880, TPH_RS04235, TPH_RS04240, TPH_RS04245